Generated by homology with MetaCyc database (JunGeng/Microbiota-D3): TCA cycle V (2-oxoglutarate:ferredoxin oxidoreductase)
Organism: Anaerostipes caccae L1-92
3 reactions and 4 genes.

reaction | equation | compartment | EC | gene rule | PMID
FUMHYDR-RXN: fumarase;fumarate hydratase;fumarase C;fumarase A;fumarase B | (S)-malate ⇌ fumarate + H2O | system | 4.2.1.2 | WP_006565395.1 | -
CITSYN-RXN: citrate synthase | acetyl-CoA + oxaloacetate + H2O → citrate + CoA + H+ | system | 2.3.3.16, 2.3.3.1 | WP_006565642.1 or WP_006566591.1 | -
ISOCITDEH-RXN: isocitrate dehydrogenase;NADP-dependent isocitrate dehydrogenase;NADP+-dependent isocitrate dehydrogenase | NADP+ + D-threo-isocitrate ⇌ 2-oxoglutarate + CO2 + NADPH | system | 1.1.1.42 | WP_006565662.1 | -

Genes: WP_006565395.1, WP_006565642.1, WP_006566591.1, WP_006565662.1